One subsystem of EMBL GEMs Lactobacillus vaginalis DSM 5837 ATCC 49540, a genome-scale metabolic model of Lactobacillus vaginalis DSM 5837 ATCC 49540: 28 reactions and 10 genes.
The model file names no subsystems; reactions are grouped by the subsystem or pathway that their identifiers have in BiGG, VMH, KEGG or MetaCyc, so a group may be only a fragment of its pathway.

1. Acetyl-CoA C-acetyltransferase, EC 2.3.1.9
   2 Acetyl-CoA <-> Acetoacetyl-CoA + CoA  (cytosol)
   Genes: WP_003716357.1

2. 3-hydroxyacyl-CoA dehydrogenase (acetoacetyl-CoA), EC 1.1.1.35
   Acetoacetyl-CoA + H+ + NADH <-> (S)-3-Hydroxybutanoyl-CoA + NAD+  (cytosol)
   Genes: WP_003717113.1

3. 3-hydroxyacyl-CoA dehydratase (3-hydroxybutanoyl-CoA), EC 4.2.1.55
   (S)-3-Hydroxybutanoyl-CoA <-> Crotonoyl-CoA + H2O  (cytosol)

4. Acyl-CoA dehydrogenase (butanoyl-CoA), EC 1.3.99.3
   Butanoyl-CoA + FAD <-> Crotonoyl-CoA + FADH2  (cytosol)

5. Acetyl-CoA C-acyltransferase (butanoyl-CoA) (r), EC 2.3.1.9
   Acetyl-CoA + Butanoyl-CoA <-> 3-Oxohexanoyl-CoA + CoA  (cytosol)
   Genes: WP_003716357.1

6. 3-hydroxyacyl-CoA dehydrogenase (3-oxohexanoyl-CoA), EC 1.1.1.35
   3-Oxohexanoyl-CoA + H+ + NADH <-> (S)-3-Hydroxyhexanoyl-CoA + NAD+  (cytosol)
   Genes: WP_003717113.1

7. 3-hydroxyacyl-CoA dehydrogenase (3-oxohexanoyl-CoA), EC 1.1.1.35
   (S)-3-Hydroxyhexanoyl-CoA + NAD+ -> 3-Oxohexanoyl-CoA + H+ + NADH  (cytosol)

8. Acetyl-CoA C-acyltransferase (octanoyl-CoA) (r), EC 2.3.1.9
   Acetyl-CoA + Octanoyl-CoA (n-C8:0CoA) <-> 3-Oxodecanoyl-CoA + CoA  (cytosol)

9. 3-hydroxyacyl-CoA dehydrogenase (3-oxodecanoyl-CoA), EC 1.1.1.35
   3-Oxodecanoyl-CoA + H+ + NADH <-> (S)-3-Hydroxydecanoyl-CoA + NAD+  (cytosol)
   Genes: WP_003717113.1

10. 3-hydroxyacyl-CoA dehydrogenase (3-oxodecanoyl-CoA), EC 1.1.1.35
   (S)-3-Hydroxydecanoyl-CoA + NAD+ -> 3-Oxodecanoyl-CoA + H+ + NADH  (cytosol)

11. Acetyl-CoA carboxylase, EC 6.4.1.2
   Acetyl-CoA + ATP + Bicarbonate -> ADP + H+ + Malonyl-CoA + Phosphate  (cytosol)
   Genes: WP_003716323.1 and WP_003716324.1 and WP_040530608.1 and WP_040530901.1

12. Malonyl-CoA-ACP transacylase, EC 2.3.1.86
   Acyl carrier protein + Malonyl-CoA <-> CoA + Malonyl-[acyl-carrier protein]  (cytosol)
   Genes: WP_003716317.1 and acpP [WP_003717350_1]

13. Beta-ketoacyl-ACP synthase, EC 2.3.1.86
   Acetyl-ACP + H+ + Malonyl-[acyl-carrier protein] -> Acyl carrier protein + Acetoacetyl-ACP + CO2  (cytosol)
   Genes: WP_003716315.1 or WP_003716319.1

14. Acetyl-CoA ACP transacylase, EC 2.3.1.86
   Acyl carrier protein + Acetyl-CoA <-> Acetyl-ACP + CoA  (cytosol)
   Genes: WP_003716315.1 or WP_003716319.1 or (WP_003716315.1 and acpP [WP_003717350_1])

15. Beta-ketoacyl-ACP synthase (2), EC 2.3.1.180
   Acetyl-CoA + H+ + Malonyl-[acyl-carrier protein] -> Acetoacetyl-ACP + CO2 + CoA  (cytosol)
   Genes: WP_003716315.1 or WP_003716319.1

16. Malonyl-ACP decarboxylase, EC 4.1.1.87
   H+ + Malonyl-[acyl-carrier protein] -> Acetyl-ACP + CO2  (cytosol)
   Genes: WP_003716315.1 or WP_003716319.1

17. Acyl-CoA dehydrogenase (octanoyl-CoA), EC 1.3.99.3
   FAD + Octanoyl-CoA (n-C8:0CoA) <-> FADH2 + Trans-Oct-2-enoyl-CoA  (cytosol)

18. 3-hydroxyacyl-CoA dehydratase (3-hydroxyoctanoyl-CoA), EC 4.2.1.74
   (S)-3-Hydroxyoctanoyl-CoA <-> H2O + Trans-Oct-2-enoyl-CoA  (cytosol)

19. Acyl-CoA dehydrogenase (dodecanoyl-CoA), EC 1.3.99.3
   Dodecanoyl-CoA (n-C12:0CoA) + FAD -> Trans-Dodec-2-enoyl-CoA + FADH2  (cytosol)

20. 3-hydroxyacyl-CoA dehydratase (3-hydroxydodecanoyl-CoA), EC 4.2.1.74
   (S)-3-Hydroxydodecanoyl-CoA <-> Trans-Dodec-2-enoyl-CoA + H2O  (cytosol)

21. 3-hydroxyacyl-CoA dehydrogenase (3-oxooctanoyl-CoA), EC 1.1.1.35
   3-Oxooctanoyl-CoA + H+ + NADH <-> (S)-3-Hydroxyoctanoyl-CoA + NAD+  (cytosol)
   Genes: WP_003717113.1

22. 3-hydroxyacyl-CoA dehydrogenase (3-oxododecanoyl-CoA), EC 1.1.1.35
   3-Oxododecanoyl-CoA + H+ + NADH <-> (S)-3-Hydroxydodecanoyl-CoA + NAD+  (cytosol)
   Genes: WP_003717113.1

23. 3-hydroxyacyl-CoA dehydrogenase (3-oxotetradecanoyl-CoA), EC 1.1.1.35
   3-Oxotetradecanoyl-CoA + H+ + NADH <-> (S)-3-Hydroxytetradecanoyl-CoA + NAD+  (cytosol)
   Genes: WP_003717113.1

24. 3-hydroxyacyl-CoA dehydrogenase (3-oxotetradecanoyl-CoA), EC 1.1.1.35
   (S)-3-Hydroxytetradecanoyl-CoA + NAD+ -> 3-Oxotetradecanoyl-CoA + H+ + NADH  (cytosol)

25. 3-hydroxyacyl-CoA dehydrogenase (3-oxohexadecanoyl-CoA), EC 1.1.1.35
   3-Oxohexadecanoyl-CoA + H+ + NADH <-> (S)-3-Hydroxyhexadecanoyl-CoA + NAD+  (cytosol)
   Genes: WP_003717113.1

26. 3-hydroxyacyl-CoA dehydrogenase (3-oxohexadecanoyl-CoA), EC 1.1.1.35
   (S)-3-Hydroxyhexadecanoyl-CoA + NAD+ -> 3-Oxohexadecanoyl-CoA + H+ + NADH  (cytosol)

27. 3-hydroxyacyl-CoA dehydrogenase (3-oxooctadecanoyl-CoA), peroxisomal, EC 1.1.1.35
   3-Oxooctadecanoyl-CoA + H+ + NADH <-> (S)-3-Hydroxyoctadecanoyl-CoA + NAD+  (cytosol)
   Genes: WP_003717113.1

28. 3-hydroxyacyl-CoA dehydrogenase (3-oxooctadecanoyl-CoA), EC 1.1.1.35
   (S)-3-Hydroxyoctadecanoyl-CoA + NAD+ -> 3-Oxooctadecanoyl-CoA + H+ + NADH  (cytosol)

Genes: WP_003716357.1, WP_003716323.1, WP_003716324.1, WP_040530608.1, WP_040530901.1, WP_003716315.1, WP_003716319.1, acpP, WP_003717113.1, WP_003716317.1

Subsystem: Membrane Lipid Metabolism